One subsystem of iCTH665 (maranasgroup/iCTH669), a genome-scale metabolic model of an organism or community that the file does not name: 7 reactions and 7 genes.
The model file names no subsystems; reactions are grouped by the subsystem or pathway that their identifiers have in BiGG, VMH, KEGG or MetaCyc, so a group may be only a fragment of its pathway.

1. D sorbitol dehydrogenase  D fructose producing, EC 1.1.1.14, 1.1.1.15
   NAD_c + Sorbitol_c -> D Fructose c + H plus c + NADH_c  (cytosol)
   Genes: GenBank_Alcohol_dehydrogenase_GroES_domain_protein_Clo1313_1833 or GenBank_Alcohol_dehydrogenase_GroES_domain_protein_Clo1313_0076

2. ketoexokinase (D-fructose:ATP), EC 2.7.1.3
   ATP_c + D Fructose c -> ADP_c + D-Fructose 1-phosphate + H plus c  (cytosol)

3. D-Fructose 1-phosphate D-glyceraldehyde-3-phosphate-lyase, EC 4.1.2.13
   D-Fructose 1-phosphate -> Glycerone phosphate c + D Glyceraldehyde c  (cytosol)
   Genes: GenBank_fructose__1,6__bisphosphate_aldolase,_class_II_Clo1313_1875

4. Mannose 1 phosphate guanylyltransferase, EC 2.7.7.13
   GTP_c + H plus c + D Mannose1 phosphate c -> GDP mannose c + PPi_c  (cytosol)
   Genes: GenBank_Nucleotidyl_transferase_Clo1313_2633 or GenBank_Nucleotidyl_transferase_Clo1313_0666 or GenBank_Nucleotidyl_transferase_Clo1313_1134

5. Fucose-1-phosphate guanylyltransferase, EC 2.7.7.30
   L Fuculose1 phosphate c + GTP_c + H plus c -> GDP L fucose c + PPi_c  (cytosol)

6. GDP-L-fucose synthase, EC 1.1.1.271
   GDP L fucose c + NADP_c <-> GDP 4 dehydro D rhamnose c + H plus c + NADPH_c  (cytosol)

7. D-mannose-6-phosphate aldose-ketose-isomerase, EC 5.3.1.8
   D mannose 6 phosphate c <-> D fructose 6 phosphate c  (cytosol)
   Genes: GenBank_mannose__6__phosphate_isomerase,_class_I_Clo1313_0669

Subsystem: Fructose and mannose metabolism